One subsystem of SRR9220419.asm1 (Gibbons-Lab/2021_microbiome_course_data), a genome-scale metabolic model of an organism or community that the file does not name: 7 reactions and 6 genes.
The model file names no subsystems; reactions are grouped by the subsystem or pathway that their identifiers have in BiGG, VMH, KEGG or MetaCyc, so a group may be only a fragment of its pathway.

1. 6-phospho-beta-galactosidase
   H2O + Lactose-6-phosphate <=> D-Galactose 6-phosphate + Beta-D-Glucose  (cytosol)
   Genes: k141_35_34

2. ATP D-glucose 6-phosphotransferase
   ATP + Beta-D-Glucose => ADP + Beta D glucose 6 phosphate + H+  (cytosol)
   Genes: k141_15_11

3. Arbutin 6-phosphate glucohydrolase
   Arbutin 6-phosphate + H2O => Beta D glucose 6 phosphate + Hydroquinone  (cytosol)
   Genes: k141_39_98

4. Aldose 1-epimerase, EC 5.1.3.3
   Alpha D-glucose <=> D-Glucose  (cytosol)
   Genes: k141_35_31

5. Hexokinase (D-glucose:ATP)
   ATP + D-Glucose => ADP + D-Glucose 6-phosphate + H+  (cytosol)
   Genes: k141_15_11

6. Ribokinase reversible
   ATP + D-Ribose => ADP + Alpha-D-Ribose 5-phosphate + H+  (cytosol)
   Genes: k141_39_103

7. Tagatose-6-phosphate kinase
   ATP + D-Tagatose 6-phosphate => ADP + D-Tagatose 1,6-biphosphate + H+  (cytosol)
   Genes: k141_35_28

Subsystem: Carbohydrate Metabolism